EMBL GEMs Bradyrhizobium diazoefficiens USDA 110: genome-scale metabolic model of Bradyrhizobium diazoefficiens USDA 110
Built automatically with CarveMe from the RefSeq genome (Machado et al. 2018, PMID 30192979).

The model has 2039 reactions, 1415 metabolites and 1263 genes. Metabolites by compartment: cytosol 960, periplasm 245, extracellular space 210.
The model file names no subsystems; reactions are grouped by the subsystem or pathway that their identifiers have in BiGG, VMH, KEGG or MetaCyc, so a group may be only a fragment of its pathway.

Subsystems (reactions, genes):
- Exchange and demand reactions: 211, 0
- Transport, Inner Membrane: 170, 152
- Glycerophospholipid metabolism: 143, 22
- Cofactor and Prosthetic Group Biosynthesis: 135, 143
- Alternate Carbon Metabolism: 122, 133
- Cell Envelope Biosynthesis: 121, 62
- Transport, Outer Membrane Porin: 103, 7
- Nucleotide Salvage Pathway: 92, 74
- Transport: 84, 119
- Membrane Lipid Metabolism: 59, 51
- Inorganic Ion Transport and Metabolism: 46, 38
- Lipopolysaccharide Biosynthesis / Recycling: 44, 22
- Arginine and proline metabolism: 37, 35
- Transport, extracellular: 32, 22
- Murein Recycling: 30, 19
- Reactions with no subsystem: 26, 23
- Oxidative Phosphorylation: 26, 37
- Transport, Outer Membrane: 25, 9
- Glycolysis / Gluconeogenesis: 23, 34
- Aromatic Compounds Degradation, B Ketoadipate pathway: 22, 17
- Purine and Pyrimidine Biosynthesis: 20, 22
- Tyrosine, Tryptophan, and Phenylalanine Metabolism: 20, 36
- Valine, leucine, and isoleucine metabolism: 19, 26
- Methionine Metabolism: 17, 23
- Lysine metabolism: 16, 8
- Histidine metabolism: 15, 21
- Nitrogen metabolism: 14, 22
- Amino acids and related molecules: 14, 10
- PHAs Metabolism: 14, 1
- Threonine and Lysine Metabolism: 13, 24
- Pentose phosphate pathway: 13, 19
- Murein Biosynthesis: 12, 10
- Carbohydrates and related molecules: 12, 8
- Citric Acid Cycle: 11, 14
- Cysteine Metabolism: 11, 26
- Alanine and Aspartate Metabolism: 11, 17
- Folate Metabolism: 11, 9
- Pyruvate metabolism: 10, 17
- Glycine and Serine Metabolism: 9, 15
- 4 hydroxyphenylacetate catabolism: 8, 7
- Phosphate and sulfur: 8, 2
- Anaplerotic Reactions: 8, 10
- Amino Acid Metabolism: 7, 6
- Valine, leucine and isoleucine degradation: 7, 8
- Tyrosine metabolism: 6, 6
- Aromatic Compound degradation: 6, 6
- Lipids: 5, 4
- Methylglyoxal Metabolism: 5, 9
- Putative Transporters: 5, 3
- Central Metabolism: 5, 11
- Glutamate metabolism: 5, 9
- Vitamins and Cofactor Biosynthesis: 4, 4
- Nucleotides: 4, 3
- Other Amino Acid Metabolism: 4, 5
- Fatty Acid Metabolism: 4, 1
- NAD Metabolism: 4, 3
- Aromatic Acid Breakdown: 3, 3
- Fatty Acid Degradation: 3, 7
- Butanoate metabolism: 3, 5
- Nucleotides and nucleic acids: 3, 4
- Lysine biosynthesis: 3, 2
- Nucleotide Metabolism: 3, 3
- TCA cycle: 3, 4
- Sulfur metabolism: 3, 4
- Glycine, serine and threonine metabolism: 3, 3
- Pyrimidine metabolism: 3, 1
- Fatty acid activation: 3, 6
- Fructose and mannose metabolism: 3, 4
- Membrane bioenergetics: 3, 2
- Glyoxylate Metabolism: 3, 5
- Glyoxylate and dicarboxylate metabolism: 3, 6
- Glycine, serine, alanine, and threonine metabolism: 3, 3
- Energy Metabolism: 3, 7
- Pentose and glucuronate interconversions: 3, 2
- Propanoate metabolism: 2, 5
- Glycerolipid metabolism: 2, 5
- Redox Metabolism: 2, 4
- ATP-driven transport: 2, 12
- Alanine, aspartate and glutamate metabolism: 2, 3
- Respiratory chain: 2, 1
- Alternate Carbon and Nitrogen source, Amines and Polyamines Metabolism: 2, 2
- Aromatic Compounds Degradation, Toluene Pathway: 2, 2
- Purine metabolism: 2, 0
- Pyrimidine catabolism: 2, 2
- Riboflavin metabolism: 2, 3
- Calvin cycle/Pentose phosphate pathway: 2, 1
- Glutathione metabolism: 2, 3
- Biomass and maintenance functions: 2, 2
- Gluconeogenesis: 2, 3
- Phenylalanine metabolism: 2, 1
- Respiration: 2, 2
- Xylan Metabolism: 2, 1
- Benzoate degradation: 1, 4
- Urea cycle and metabolism of amino groups: 1, 1
- Aminosugars metabolism: 1, 0
- Transport of unknown mechanism: 1, 0
- Coenzymes and prosthetic groups: 1, 1
- IMP Biosynthesis: 1, 2
- Stickland Reaction: 1, 1
- Urea cycle/amino group metabolism: 1, 1
- ROS Detoxification: 1, 1
- Other function: 1, 1
- Methane metabolism: 1, 9
- Wood Ljungadhl Pathway: 1, 1
- Glycolysis: 1, 2
- One carbon pool by folate: 1, 0
- Membrane Metabolism: 1, 0
- Terpenoid backbone biosynthesis: 1, 2
- Citrate cycle (TCA cycle): 1, 1
- Laminarine Metabolism: 1, 1
- Polyprenyl Metabolism: 1, 1
- Inositol phosphate metabolism: 1, 1
- 1 2 Propanediol Catabolism: 1, 1
- Inositol Metabolism: 1, 2
- Nicotinate and nicotinamide metabolism: 1, 1
- Channel-type facilitator: 1, 1
- Other: 1, 0
- Photorespiration/Glyoxylate Degredation: 1, 2
- Folate biosynthesis: 1, 0
- Vitamin B6 metabolism: 1, 2
- Pyridoxine Metabolism: 1, 1
- Carbon fixation: 1, 2
- PEP-dependent transporter: 1, 0
- Secondary transporters: 1, 0
- Cofactor Metabolism: 1, 0
- Glycogen and sucrose metabolism: 1, 1
- Oxidoreduction of electron transfer metabolites: 1, 1
- SUCC transport: 1, 1
- Cofactor and Prosthetic Group Metabolism: 1, 4
- Tryptophan metabolism: 1, 4
- Aminosugar metabolism: 1, 1
- UREA CYCLE: 1, 3
- Transport, ABC system: 1, 5

Biomass reaction Biomass reaction: 0.000215957 10-Formyltetrahydrofolate + 0.497466 L-Alanine + 0.000215957 S-Adenosyl-L-methionine + 0.286451 L-Arginine + 0.233442 L-Asparagine + 0.233442 L-Aspartate + 52.4155 ATP + 0.00504062 Calcium + 0.00504062 Chloride + 0.000557809 Coenzyme A + 9.68419e-05 Co2+ + 0.129292 CTP + 0.000686609 Cu2+ + 0.0886878 L-Cysteine + 0.0253397 DATP + 0.0261638 DCTP + 0.0261638 DGTP + 0.0253397 DTTP + 0.000215957 Flavin adenine dinucleotide oxidized + 0.00650293 Fe2+ + 0.00756142 Fe3+ + 0.254849 L-Glutamine + 0.254849 L-Glutamate + 0.59329 Glycine + 0.208303 GTP + 47.0666 H2O + 0.0917461 L-Histidine + 0.281354 L-Isoleucine + 0.189029 Potassium + 0.436303 L-Leucine + 0.332324 L-Lysine + 0.148832 L-Methionine + 0.00840103 Magnesium + 0.000215957 5,10-Methylenetetrahydrofolate + 0.000669178 Mn2+ + 9.68419e-05 Menaquinol 8 + 0.00177318 Nicotinamide adenine dinucleotide + 0.000432883 Nicotinamide adenine dinucleotide phosphate + 0.179414 L-Phenylalanine + 0.214074 L-Proline + 0.000215957 Pyridoxal 5'-phosphate + 0.000215957 Riboflavin + 0.208977 L-Serine + 0.004201 Sulfate + 0.000215957 5,6,7,8-Tetrahydrofolate + 0.000215957 Thiamine diphosphate + 0.245675 L-Threonine + 0.0550478 L-Tryptophan + 0.133541 L-Tyrosine + 0.0968419 Undecaprenyl-diphospho-N-acetylmuramoyl-(N-acetylglucosamine)-L-ala-D-glu-meso-2,6-diaminopimeloyl-D-ala-D-ala + 0.139553 UTP + 0.409798 L-Valine + 0.000330231 Zinc => 52.2462 ADP + 52.2462 H+ + 52.242 Phosphate + 0.749462 Diphosphate